Pathway: Lipopolysaccharide biosynthesis - Chlamydia psittaci M56
KEGG pathway cpsm00540
Organism: Chlamydia psittaci M56 (Prokaryotes > Bacteria > Chlamydiota > Chlamydia)
Derived from the reference map by orthology, which does not show that the pathway is active here.
Class: Metabolism > Glycan biosynthesis and metabolism

Lipopolysaccharide (LPS) is the major component of the outer membrane of Gram-negative bacteria consisting of three domains: a hydrophobic anchor called lipid A, a non-repeating core oligosaccharide (OS) and a repetitive glycan polymer called O-antigen or O-polysaccharide (O-PS). The enzymes for the biosynthesis of lipid A are well conserved among Gram-negative bacterial species. The core OS connecting lipid A with O-antigen is divided into inner and outer parts. Five core types, K-12 and R1-R4, are identified in Escherichia coli, with the common inner part composed of Kdo (ketodeoxyoctulosonic acid) and Hep (heptose) residues and the outer part made of various sugar residues. O-antigen is the most variable part used for serotyping of pathogenic Escherichia coli, where about 170 types are known. All three domains are involved in toxicity, pathogenicity, antimicrobial resistance and other activities.

KDO2-lipid A biosynthesis, Raetz pathway, LpxL-LpxM type (module M00060, partly present):
(1) UDP-N-acetyl-alpha-D-glucosamine => UDP-3-O-(3-hydroxytetradecanoyl)-N-acetylglucosamine. (3R)-3-Hydroxytetradecanoyl-[acyl-carrier protein] + UDP-N-acetyl-alpha-D-glucosamine <=> Acyl-carrier protein + UDP-3-O-(3-hydroxytetradecanoyl)-N-acetylglucosamine (R04567, EC 2.3.1.129). Catalysed by UDP-N-acetylglucosamine acyltransferase: lpxA (B602_0102).
(2) UDP-3-O-(3-hydroxytetradecanoyl)-N-acetylglucosamine => UDP-3-O-(3-hydroxytetradecanoyl)-D-glucosamine. UDP-3-O-(3-hydroxytetradecanoyl)-N-acetylglucosamine + H2O <=> UDP-3-O-(3-hydroxytetradecanoyl)-D-glucosamine + Acetate (R04587, EC 3.5.1.108). Catalysed by UDP-3-O-[3-hydroxymyristoyl] N-acetylglucosamine deacetylase: lpxC (B602_0100).
(3) UDP-3-O-(3-hydroxytetradecanoyl)-D-glucosamine => UDP-2,3-bis(3-hydroxytetradecanoyl)glucosamine. UDP-3-O-(3-hydroxytetradecanoyl)-D-glucosamine + (3R)-3-Hydroxytetradecanoyl-[acyl-carrier protein] <=> UDP-2,3-bis(3-hydroxytetradecanoyl)glucosamine + Acyl-carrier protein (R04550, EC 2.3.1.191). Catalysed by UDP-3-O-[3-hydroxymyristoyl] glucosamine N-acyltransferase: lpxD (B602_0523).
(4) UDP-2,3-bis(3-hydroxytetradecanoyl)glucosamine => Lipid X. Reaction R04549. No gene is listed for this step.
(5) UDP-2,3-bis(3-hydroxytetradecanoyl)glucosamine + Lipid X => Lipid A disaccharide. UDP-2,3-bis(3-hydroxytetradecanoyl)glucosamine + Lipid X <=> UDP + Lipid A disaccharide (R04606, EC 2.4.1.182). Catalysed by lipid-A-disaccharide synthase: lpxB (B602_0849).
(6) Lipid A disaccharide => 2,3,2'3'-Tetrakis(3-hydroxytetradecanoyl)-D-glucosaminyl-1,6-beta-D-glucosamine 1,4'-bisphosphate. ATP + Lipid A disaccharide <=> ADP + 2,3,2'3'-Tetrakis(3-hydroxytetradecanoyl)-D-glucosaminyl-1,6-beta-D-glucosamine 1,4'-bisphosphate (R04657, EC 2.7.1.130). Catalysed by tetraacyldisaccharide 4'-kinase: lpxK (B602_0243).
(7) 2,3,2'3'-Tetrakis(3-hydroxytetradecanoyl)-D-glucosaminyl-1,6-beta-D-glucosamine 1,4'-bisphosphate => 3-Deoxy-D-manno-octulosonyl-lipid IV(A). 2,3,2'3'-Tetrakis(3-hydroxytetradecanoyl)-D-glucosaminyl-1,6-beta-D-glucosamine 1,4'-bisphosphate + CMP-3-deoxy-D-manno-octulosonate <=> 3-Deoxy-D-manno-octulosonyl-lipid IV(A) + CMP (R04658, EC 2.4.99.12). Catalysed by 3-deoxy-D-manno-octulosonic-acid transferase: B602_0659.
(8) 3-Deoxy-D-manno-octulosonyl-lipid IV(A) => KDO2-lipid IVA. 3-Deoxy-D-manno-octulosonyl-lipid IV(A) + CMP-3-deoxy-D-manno-octulosonate <=> KDO2-lipid IVA + CMP (R05074, EC 2.4.99.13). Catalysed by 3-deoxy-D-manno-octulosonic-acid transferase: B602_0659.
(9) KDO2-lipid IVA => Lauroyl-KDO2-lipid IV(A). Dodecanoyl-[acyl-carrier protein] + KDO2-lipid IVA <=> Lauroyl-KDO2-lipid IV(A) + Acyl-carrier protein (R05146, EC 2.3.1.241). Catalysed by Kdo2-lipid IVA lauroyltransferase/acyltransferase: B602_0725.
(10) Lauroyl-KDO2-lipid IV(A) => KDO2-lipid A. Reaction R05075. No gene is listed for this step.

Further reactions:
- D-Arabinose 5-phosphate => 3-Deoxy-D-manno-octulosonate 8-phosphate. 3-Deoxy-D-manno-octulosonate 8-phosphate + Orthophosphate <=> Phosphoenolpyruvate + D-Arabinose 5-phosphate + H2O (R03254, EC 2.5.1.55). Catalysed by 2-dehydro-3-deoxyphosphooctonate aldolase (KDO 8-P synthase): kdsA (B602_0025).
- 3-Deoxy-D-manno-octulosonate => CMP-3-deoxy-D-manno-octulosonate. CTP + 3-Deoxy-D-manno-octulosonate <=> Diphosphate + CMP-3-deoxy-D-manno-octulosonate (R03351, EC 2.7.7.38). Catalysed by 3-deoxy-manno-octulosonate cytidylyltransferase (CMP-KDO synthetase): kdsB (B602_0641).
- Octadecanoyl-[acyl-carrier protein] + H. pylori KDO2-lipid IVA <=> Stearoyl-KDO2-lipid IVA + Acyl-carrier protein (R12193, EC 2.3.1.-). Catalysed by Kdo2-lipid IVA lauroyltransferase/acyltransferase: B602_0725.
- D-Arabinose 5-phosphate <=> D-Ribulose 5-phosphate (R01530, EC 5.3.1.13). Catalysed by arabinose-5-phosphate isomerase: B602_0246.
- 3-Deoxy-D-manno-octulosonyl-lipid IV(A) + CMP-3-deoxy-D-manno-octulosonate <=> Di[3-deoxy-D-manno-octulosonyl]-lipid IV(A) + CMP (R06285, EC 2.4.99.13). Catalysed by 3-deoxy-D-manno-octulosonic-acid transferase: B602_0659.
